43771.9 (emmamglass/Bacterial_Pathogens_GENRE_Database): Drug metabolism - other enzymes
Organism: Corynebacterium urealyticum
6 reactions and 6 genes.
The model file names no subsystems; reactions are grouped by the subsystem or pathway that their identifiers have in BiGG, VMH, KEGG or MetaCyc, so a group may be only a fragment of its pathway.
The model names genes by KEGG entries, such as cur:cu1703. These are probably homologs, not this organism's own genes.

1. 6-Methylthiopurine 5'-Monophosphate Ribonucleotide:Diphosphate Phospho-D-Ribosyltransferase (rxn11766_c), EC 2.4.2.8
   6-Methylmercaptopurine + PRPP <-> 6-Methylthioinosine-5'-monophosphate + PPi + H+  (cytosol)
   Genes: cur:cu1703

2. 6-Thioinosine 5'-Monophosphate:Diphosphate Phospho-D-Ribosyltransferase (rxn11765_c), EC 2.4.2.8
   Mercaptopurine + PRPP <-> 6-Thioinosine 5'-monophosphate + PPi + H+  (cytosol)
   Genes: cur:cu1703

3. 6-thioinosine 5'-monophosphate:NAD+ oxidoreductase (rxn11768_c), EC 1.1.1.205
   6-Thioinosine 5'-monophosphate + H2O + NAD <-> 6-Thioxanthine 5'-monophosphate + NADH + H+  (cytosol)
   Genes: cur:cu0396 or cau:Caur_0616 or cur:cu0397

4. 6-Thioxanthine 5'-Monophosphate:L-Glutamine Amido-Ligase (Amp-Forming) (rxn11772_c), EC 6.3.5.2
   H2O + ATP + L-Glutamine + 6-Thioxanthine 5'-monophosphate <-> 6-Thioguanosine monophosphate + PPi + AMP + L-Glutamate + 3 H+  (cytosol)
   Genes: cur:cu0401

5. 6-Thioguanosine Monophosphate:Diphosphate Phospho-D-Ribosyltransferase (rxn11773_c), EC 2.4.2.8
   Thioguanine + PRPP <-> 6-Thioguanosine monophosphate + PPi + H+  (cytosol)
   Genes: cur:cu1703

6. ATP:5-fluorouridine 5'-phosphotransferase (rxn11760_c), EC 2.7.1.48
   5-Fluorouridine + ATP <-> 5-Fluorouridine monophosphate + ADP + H+  (cytosol)
   Genes: brr:C1N80_08300